Purine synthesis in Campylobacter jejuni RM1221
Subsystem of AGORA2 Campylobacter jejuni RM1221, a genome-scale metabolic model of Campylobacter jejuni RM1221, version 2.01. It holds 11 reactions and 15 genes.

- N6-(1,2-Dicarboxyethyl)-AMP <-> AMP + Fumarate in the cytosol. adenylsuccinate lyase (EC 4.3.2.2), encoded by (WP_011049972.1 or CJE_RS07855 or WP_002867167.1 or CJE_RS00110 or WP_002857713.1) or (WP_002857713.1 or CJE_RS00110 or CJE_RS07855 or WP_011049972.1 or WP_002867167.1).
- (S)-2-[5-Amino-1-(5-phospho-D-ribosyl)imidazole-4-carboxamido]succinate <-> 5-Amino-1-(5-Phospho-D-ribosyl)imidazole-4-carboxamide + Fumarate in the cytosol. adenylosuccinate lyase (EC 4.3.2.2), encoded by (WP_011049972.1 or CJE_RS07855 or WP_002867167.1 or WP_002857713.1 or CJE_RS00110) or (CJE_RS00110 or WP_002857713.1 or WP_002867167.1 or CJE_RS07855 or WP_011049972.1).
- 10-Formyltetrahydrofolate + 5-Amino-1-(5-Phospho-D-ribosyl)imidazole-4-carboxamide <-> 5-Formamido-1-(5-phospho-D-ribosyl)imidazole-4-carboxamide + 5,6,7,8-Tetrahydrofolate in the cytosol. Phosphoribosylaminoimidazolecarboxamide Formyltransferase (EC 2.1.2.3), encoded by 195099.5.1053_12.peg.
- H2O + IMP <-> 5-Formamido-1-(5-phospho-D-ribosyl)imidazole-4-carboxamide in the cytosol. IMP Cyclohydrolase (EC 2.1.2.3, 3.5.4.10), encoded by 195099.5.1053_12.peg.
- L-glutamine + H2O + 5-Phospho-alpha-D-ribose 1-diphosphate -> L-glutamate + Diphosphate + 5-Phospho-beta-D-ribosylamine in the cytosol. Glutamine Phosphoribosyldiphosphate Amidotransferase (EC 2.4.2.14), encoded by 195099.5.193.peg.
- ATP + Glycine + 5-Phospho-beta-D-ribosylamine -> ADP + N1-(5-Phospho-D-ribosyl)glycinamide + H+ + phosphate in the cytosol. phosphoribosylglycinamide synthetase (EC 6.3.4.13), encoded by 195099.5.1404.peg.
- 10-Formyltetrahydrofolate + N1-(5-Phospho-D-ribosyl)glycinamide -> N2-Formyl-N1-(5-phospho-D-ribosyl)glycinamide + H+ + 5,6,7,8-Tetrahydrofolate in the cytosol. phosphoribosylglycinamide formyltransferase, irreversible (EC 2.1.2.2), encoded by 195099.5.184_3.peg.
- ATP + N2-Formyl-N1-(5-phospho-D-ribosyl)glycinamide + L-glutamine + H2O -> ADP + 2-(Formamido)-N1-(5-phospho-D-ribosyl)acetamidine + L-glutamate + H+ + phosphate in the cytosol. Phosphoribosylformylglycinamidine Synthase (EC 6.3.5.3), encoded by 195099.5.1055_5.peg or 195099.5.618_7.peg or 195099.5.619_6.peg.
- ATP + 2-(Formamido)-N1-(5-phospho-D-ribosyl)acetamidine -> ADP + 5-amino-1-(5-phospho-D-ribosyl)imidazole + 2 H+ + phosphate in the cytosol. phosphoribosylaminoimidazole synthase (EC 6.3.3.1), encoded by 195099.5.1711_8.peg.
- 5-amino-1-(5-phospho-D-ribosyl)imidazole + ATP + Bicarbonate -> 5-amino-1-(5-phospho-D-ribosyl)imidazole-4-carboxylate + ADP + H+ + phosphate in the cytosol. Phosphoribosylaminoimidazole carboxylase (EC 4.1.1.21), encoded by 195099.5.809_22.peg.
- 5-amino-1-(5-phospho-D-ribosyl)imidazole-4-carboxylate + L-aspartate + ATP -> (S)-2-[5-Amino-1-(5-phospho-D-ribosyl)imidazole-4-carboxamido]succinate + ADP + H+ + phosphate in the cytosol. phosphoribosylaminoimidazolesuccinocarboxamide synthase (EC 6.3.2.6), encoded by 195099.5.617_10.peg.

Genes: WP_011049972.1, CJE_RS07855, WP_002867167.1, CJE_RS00110, WP_002857713.1, 195099.5.1053_12.peg, 195099.5.809_22.peg, 195099.5.184_3.peg, 195099.5.193.peg, 195099.5.1404.peg, 195099.5.1711_8.peg, 195099.5.617_10.peg, 195099.5.1055_5.peg, 195099.5.618_7.peg, 195099.5.619_6.peg